1354.501 (emmamglass/ProbioticsAndWomensHealth): Nitrotoluene degradation
Organism: Enterococcus hirae
3 reactions and 1 gene.
The model file names no subsystems; reactions are grouped by the subsystem or pathway that their identifiers have in BiGG, VMH, KEGG or MetaCyc, so a group may be only a fragment of its pathway.
Gene identifiers with a prefix, such as phei:NCTC12003_02655, appear to be sequence matches in KEGG and can belong to other species.

1. rxn07804 (rxn07804_c), EC 1.-.-.-
   Trinitrotoluene + 2 NADPH + 2 H+ ⇌ 4-Hydroxylamino-2,6-dinitrotoluene + H2O + 2 NADP  (cytosol)
   Genes: phei:NCTC12003_02655

2. rxn07807 (rxn07807_c), EC 1.-.-.-
   2 NADH + 2 H+ + Trinitrotoluene ⇌ H2O + 2 NAD + 4-Hydroxylamino-2,6-dinitrotoluene  (cytosol)
   Genes: phei:NCTC12003_02655

3. rxn07832 (rxn07832_c), EC 1.-.-.-
   2 NADH + 2 H+ + Trinitrotoluene ⇌ 2-Hydroxylamino-4,6-dinitrotoluene + H2O + 2 NAD  (cytosol)
   Genes: phei:NCTC12003_02655